Pathway: RNA degradation - Corynebacterium diphtheriae 241
KEGG pathway cdp03018
Organism: Corynebacterium diphtheriae 241 (Prokaryotes > Bacteria > Actinomycetota > Corynebacterium)
Projected from a reference pathway through KEGG orthologs, so not all of it need apply to this organism.
Class: Genetic Information Processing > Folding, sorting and degradation

## Genes
  rne (CD241_1714): ribonuclease E [K08300; EC 3.1.26.12]
  eno (CD241_0824): phosphopyruvate hydratase [K01689; EC 4.2.1.11]
  pnp (CD241_1413): polyribonucleotide nucleotidyltransferase [K00962; EC 2.7.7.8]
  deaD (CD241_0927): ATP-dependent RNA helicase [K05592; EC 5.6.2.7]
  rho (CD241_0948): transcription termination factor Rho [K03628]
  CD241_1409: hypothetical protein [K12574; EC 3.1.-.-]
  dnaK (CD241_2013): molecular chaperone DnaK [K04043]
  groEL1 (CD241_0513): chaperonin GroEL [K04077; EC 5.6.1.7]
  groEL2 (CD241_1919): chaperonin GroEL [K04077; EC 5.6.1.7]
  ppk2A (CD241_0794): putative RNA polymerase sigma factor [K22468; EC 2.7.4.34]
  ppK2B (CD241_1911): polyphosphate kinase [K22468; EC 2.7.4.34]
  cca (CD241_2247): tRNA nucleotidyltransferase [K00974; EC 2.7.7.72, 3.1.3.-, 3.1.4.-]
